A KEGG organism pathway
Organism: Pseudohongiella spirulinae (Prokaryotes > Bacteria > other Gammaproteobacteria > Pseudohongiella) (part 2 of 2)
Genes are placed on KEGG's reference pathway by orthology. The organism may not use every step.

[Further reactions]
* trans,trans-Farnesyl diphosphate <=> all-trans-Octaprenyl diphosphate. trans,trans-Farnesyl diphosphate + 5 Isopentenyl diphosphate <=> all-trans-Octaprenyl diphosphate + 5 Diphosphate (R09248, EC 2.5.1.90). Catalysed by octaprenyl-diphosphate synthase: PS2015_2088.
* Acyl-carrier protein + Malonyl-CoA <=> Malonyl-[acyl-carrier protein]. Malonyl-CoA + Acyl-carrier protein <=> CoA + Malonyl-[acyl-carrier protein] (R01626, EC 2.3.1.39). Catalysed by [acyl-carrier-protein] S-malonyltransferase: PS2015_1507.
* Acetyl-CoA <=> Malonyl-CoA. ATP + Acetyl-CoA + HCO3- <=> ADP + Orthophosphate + Malonyl-CoA (R00742, EC 6.4.1.2). Catalysed by acetyl-CoA carboxylase, biotin carboxylase subunit: PS2015_511; acetyl-CoA carboxylase carboxyl transferase subunit alpha: PS2015_1396; acetyl-CoA carboxylase carboxyl transferase subunit beta: PS2015_1848; acetyl-CoA carboxylase biotin carboxyl carrier protein: PS2015_512.
* Acetaldehyde <=> Acetate. Acetaldehyde + NAD+ + H2O <=> Acetate + NADH + H+ (R00710, EC 1.2.1.3). Catalysed by aldehyde dehydrogenase (NAD+): PS2015_553; alcohol / (R,R)-butanediol / aldehyde dehydrogenase: PS2015_269.
* Acetate <=> Acetyl-CoA. ATP + Acetate + CoA <=> AMP + Diphosphate + Acetyl-CoA (R00235, EC 6.2.1.1). Catalysed by acetyl-CoA synthetase: PS2015_1277, PS2015_2362.
* Propanoyl-CoA + Acetyl-CoA <=> 2-Methylacetoacetyl-CoA. Propanoyl-CoA + Acetyl-CoA <=> CoA + 2-Methylacetoacetyl-CoA (R00927, EC 2.3.1.16). Catalysed by acetyl-CoA acyltransferase: PS2015_1610, PS2015_848.
* Malonyl-CoA <=> Dodecanoyl-[acyl-carrier protein]. Malonyl-CoA + Acetyl-CoA <=> Dodecanoyl-[acyl-carrier protein] (R11671). Catalysed by 3-oxoacyl-[acyl-carrier protein] reductase: PS2015_1508, PS2015_2891; [acyl-carrier-protein] S-malonyltransferase: PS2015_1507.
* L-Aspartate <=> Oxaloacetate. L-Aspartate + 2-Oxoglutarate <=> Oxaloacetate + L-Glutamate (R00355, EC 2.6.1.1). Catalysed by aspartate aminotransferase: PS2015_2076.
* Oxaloacetate <=> Phosphoenolpyruvate. ATP + Oxaloacetate <=> ADP + Phosphoenolpyruvate + CO2 (R00341, EC 4.1.1.49). Catalysed by phosphoenolpyruvate carboxykinase (ATP): PS2015_441.
* Pyruvate <=> Phosphoenolpyruvate. ATP + Pyruvate + H2O <=> AMP + Phosphoenolpyruvate + Orthophosphate (R00199, EC 2.7.9.2). Catalysed by pyruvate, water dikinase: PS2015_1276.
* Pyruvate <=> Acetyl-CoA. Pyruvate + CoA + NAD+ <=> Acetyl-CoA + CO2 + NADH + H+ (R00209, EC 1.2.1.104). Catalysed by pyruvate dehydrogenase E1 component: PS2015_2274; dihydrolipoyl dehydrogenase: PS2015_1492; pyruvate dehydrogenase E2 component (dihydrolipoyllysine-residue acetyltransferase): PS2015_1279, PS2015_2273.
* 4-Coumarate <=> 4-Hydroxystyrene. 4-Coumarate <=> 4-Hydroxystyrene + CO2 (R02952, EC 4.1.1.102). Catalysed by flavin prenyltransferase: PS2015_537.
* Sinapyl alcohol <=> Syringyl lignin (R03919, EC 1.11.1.21). Catalysed by catalase-peroxidase: PS2015_1199, PS2015_3023.
* Dopamine <=> 3,4-Dihydroxyphenylacetaldehyde. Dopamine + H2O + Oxygen <=> 3,4-Dihydroxyphenylacetaldehyde + Ammonia + Hydrogen peroxide (R04300, EC 1.4.3.4). Catalysed by monoamine oxidase: PS2015_1333.
* L-Tyrosine <=> 3-(4-Hydroxyphenyl)pyruvate. L-Tyrosine + 2-Oxoglutarate <=> 3-(4-Hydroxyphenyl)pyruvate + L-Glutamate (R00734, EC 2.6.1.1, 2.6.1.9). Catalysed by aspartate aminotransferase: PS2015_2076; histidinol-phosphate aminotransferase: PS2015_833, PS2015_999.
* Coniferyl alcohol <=> Guaiacyl lignin (R02596, EC 1.11.1.21). Catalysed by catalase-peroxidase: PS2015_1199, PS2015_3023.
* 4-Coumaryl alcohol <=> p-Hydroxyphenyl lignin (R04007, EC 1.11.1.21). Catalysed by catalase-peroxidase: PS2015_1199, PS2015_3023.
* Dimethylallyl diphosphate <=> tRNA containing 6-isopentenyladenosine. Dimethylallyl diphosphate + tRNA adenine <=> Diphosphate + tRNA containing 6-isopentenyladenosine (R01122, EC 2.5.1.75). Catalysed by tRNA dimethylallyltransferase: PS2015_2602.
* Dimethylallyl diphosphate <=> 1-Hydroxy-2-methyl-2-butenyl 4-diphosphate. Dimethylallyl diphosphate + 2 Oxidized ferredoxin + H2O <=> 1-Hydroxy-2-methyl-2-butenyl 4-diphosphate + 2 Reduced ferredoxin + 2 H+ (R08210, EC 1.17.7.4). Catalysed by 4-hydroxy-3-methylbut-2-en-1-yl diphosphate reductase: PS2015_1057.
* Menaquinone <=> Menaquinol. Menaquinone + H+ + NADH <=> Menaquinol + NAD+ (R02964, EC 1.6.5.2). Catalysed by NAD(P)H dehydrogenase (quinone): PS2015_1993, PS2015_325.
* Phylloquinol <=> Phylloquinone. Phylloquinone + NADH + H+ <=> Phylloquinol + NAD+ (R03816, EC 1.6.5.2). Catalysed by NAD(P)H dehydrogenase (quinone): PS2015_1993, PS2015_325.
* L-Valine <=> 3-Methyl-2-oxobutanoic acid. L-Valine + Pyruvate <=> 3-Methyl-2-oxobutanoic acid + L-Alanine (R01215, EC 2.6.1.66). Catalysed by alanine-synthesizing transaminase: PS2015_1426.
* L-Valine <=> 3-Methyl-2-oxobutanoic acid. L-Valine + H2O + NAD+ <=> 3-Methyl-2-oxobutanoic acid + Ammonia + NADH + H+ (R01434, EC 1.4.1.9). Catalysed by leucine dehydrogenase: PS2015_840.
* L-Isoleucine <=> (S)-3-Methyl-2-oxopentanoic acid. L-Isoleucine + NAD+ + H2O <=> (S)-3-Methyl-2-oxopentanoic acid + Ammonia + NADH + H+ (R02196, EC 1.4.1.9). Catalysed by leucine dehydrogenase: PS2015_840.
* 2-Oxoglutarate <=> Succinyl-CoA. 2-Oxoglutarate + CoA + NAD+ <=> Succinyl-CoA + CO2 + NADH + H+ (R08549, EC 1.2.1.105). Catalysed by 2-oxoglutarate dehydrogenase E1 component: PS2015_1490; dihydrolipoyl dehydrogenase: PS2015_1492; 2-oxoglutarate dehydrogenase E2 component (dihydrolipoamide succinyltransferase): PS2015_1491, PS2015_2789.
* L-Glutamate <=> 2-Oxoglutarate. 2 L-Glutamate + NADP+ <=> L-Glutamine + 2-Oxoglutarate + NADPH + H+ (R00114, EC 1.4.1.13). Catalysed by glutamate synthase (NADPH) large chain: PS2015_163; glutamate synthase (NADPH) small chain: PS2015_162.
* L-Glutamate <=> L-Glutamyl 5-phosphate. ATP + L-Glutamate <=> ADP + L-Glutamyl 5-phosphate (R00239, EC 2.7.2.11). Catalysed by glutamate 5-kinase: PS2015_2084.
* L-Glutamate <=> N-Acetyl-L-glutamate. Acetyl-CoA + L-Glutamate <=> CoA + N-Acetyl-L-glutamate (R00259, EC 2.3.1.1). Catalysed by glutamate N-acetyltransferase / amino-acid N-acetyltransferase: PS2015_2286; amino-acid N-acetyltransferase: PS2015_150.
* N-Acetyl-L-glutamate <=> N-Acetyl-L-glutamate 5-phosphate. ATP + N-Acetyl-L-glutamate <=> ADP + N-Acetyl-L-glutamate 5-phosphate (R02649, EC 2.7.2.8). Catalysed by acetylglutamate kinase: PS2015_2978.
* L-Glutamate + L-Aspartate 4-semialdehyde <=> 2-Oxoglutarate + L-2,4-Diaminobutanoate (R06977, EC 2.6.1.76). Catalysed by diaminobutyrate-2-oxoglutarate transaminase: PS2015_921.
* Uroporphyrinogen I <=> Coproporphyrinogen I. Uroporphyrinogen I <=> Coproporphyrinogen I + 4 CO2 (R04972, EC 4.1.1.37). Catalysed by uroporphyrinogen decarboxylase: PS2015_2680.
* Heme <=> Heme O. Heme + H2O + trans,trans-Farnesyl diphosphate <=> Heme O + Diphosphate (R07411, EC 2.5.1.141). Catalysed by heme o synthase: PS2015_34.
* Heme <=> Biliverdin-IX-delta. Heme + 3 Reduced acceptor + 3 Oxygen <=> Biliverdin-IX-delta + CO + Fe2+ + 3 Acceptor + 3 H2O (R11816, EC 1.14.99.58). Catalysed by heme oxygenase (biliverdin-IX-beta and delta-forming): PS2015_2520.
* 3-Phospho-D-glycerate <=> 3-Phospho-D-glyceroyl phosphate. ATP + 3-Phospho-D-glycerate <=> ADP + 3-Phospho-D-glyceroyl phosphate (R01512, EC 2.7.2.3). Catalysed by phosphoglycerate kinase: PS2015_92.
* 3-Phospho-D-glycerate <=> 3-Phosphonooxypyruvate. 3-Phospho-D-glycerate + NAD+ <=> 3-Phosphonooxypyruvate + NADH + H+ (R01513, EC 1.1.1.95). Catalysed by D-3-phosphoglycerate dehydrogenase / 2-oxoglutarate reductase: PS2015_2182, PS2015_95.
* L-Serine <=> Pyruvate. L-Serine <=> Pyruvate + Ammonia (R00220, EC 4.3.1.17, 4.3.1.19). Catalysed by L-serine dehydratase: PS2015_1714; threonine dehydratase: PS2015_99.
* L-Serine <=> O-Phospho-L-serine. O-Phospho-L-serine + H2O <=> L-Serine + Orthophosphate (R00582, EC 3.1.3.3). Catalysed by phosphoserine phosphatase: PS2015_965; phosphoserine / homoserine phosphotransferase: PS2015_1574.
* O-Phospho-L-serine <=> 3-Phosphonooxypyruvate. O-Phospho-L-serine + 2-Oxoglutarate <=> 3-Phosphonooxypyruvate + L-Glutamate (R04173, EC 2.6.1.52). Catalysed by phosphoserine aminotransferase: PS2015_2183.
* L-Homocysteine <=> L-Methionine. 5-Methyltetrahydrofolate + L-Homocysteine <=> Tetrahydrofolate + L-Methionine (R00946, EC 2.1.1.13). Catalysed by 5-methyltetrahydrofolate--homocysteine methyltransferase: PS2015_1461.
* 2-(2'-Methylthio)ethylmalic acid <=> 3-(2'-Methylthio)ethylmalic acid (R08620, EC 4.2.1.170). Catalysed by 3-isopropylmalate/(R)-2-methylmalate dehydratase large subunit: PS2015_1856.
* 2-Oxo-5-methylthiopentanoic acid <=> Homomethionine. 2-Oxo-5-methylthiopentanoic acid + L-Amino acid <=> Homomethionine + 2-Oxo acid (R08622, EC 2.6.1.-). Catalysed by branched-chain amino acid aminotransferase: PS2015_1833.
* 2-Phospho-D-glycerate <=> Phosphoenolpyruvate. 2-Phospho-D-glycerate <=> Phosphoenolpyruvate + H2O (R00658, EC 4.2.1.11). Catalysed by enolase 1/2/3: PS2015_1400.
* 2-Phospho-D-glycerate <=> 3-Phospho-D-glycerate (R01518, EC 5.4.2.12). Catalysed by 2,3-bisphosphoglycerate-independent phosphoglycerate mutase: PS2015_464.
* Ammonia <=> L-Glutamine. L-Glutamine + H2O <=> L-Glutamate + Ammonia (R00256, EC 6.3.5.5). Catalysed by carbamoyl-phosphate synthase large subunit: PS2015_2667; carbamoyl-phosphate synthase small subunit: PS2015_2668.
* L-Proline <=> (S)-1-Pyrroline-5-carboxylate. L-Proline + NAD+ <=> (S)-1-Pyrroline-5-carboxylate + NADH + H+ (R01248, EC 1.5.1.2). Catalysed by pyrroline-5-carboxylate reductase: PS2015_158.
* L-Proline <=> (S)-1-Pyrroline-5-carboxylate. L-Proline + NADP+ <=> (S)-1-Pyrroline-5-carboxylate + NADPH + H+ (R01251, EC 1.5.1.2). Catalysed by pyrroline-5-carboxylate reductase: PS2015_158.
* L-Proline <=> (S)-1-Pyrroline-5-carboxylate. L-Proline + Quinone <=> (S)-1-Pyrroline-5-carboxylate + Hydroquinone (R01253, EC 1.5.5.2). Catalysed by RHH-type transcriptional regulator, proline utilization regulon repressor / proline dehydrogenase / delta 1-pyrroline-5-carboxylate dehydrogenase: PS2015_876.
* ATP + Glycerol <=> ADP + sn-Glycerol 3-phosphate (R00847, EC 2.7.1.30). Catalysed by glycerol kinase: PS2015_2425.
* Links D-Glyceraldehyde and D-Glycerate. D-Glyceraldehyde + NAD+ + H2O <=> D-Glycerate + NADH + H+ (R01752, EC 1.2.1.3). Catalysed by aldehyde dehydrogenase (NAD+): PS2015_553.
* CDP-diacylglycerol <=> Phosphatidylserine. CDP-diacylglycerol + L-Serine <=> CMP + Phosphatidylserine (R01800, EC 2.7.8.8). Catalysed by CDP-diacylglycerol---serine O-phosphatidyltransferase: PS2015_2126.
* Phosphatidylserine <=> Phosphatidylethanolamine. Phosphatidylserine <=> Phosphatidylethanolamine + CO2 (R02055, EC 4.1.1.65). Catalysed by phosphatidylserine decarboxylase: PS2015_101.
* Phosphatidate <=> CDP-diacylglycerol. CTP + Phosphatidate <=> Diphosphate + CDP-diacylglycerol (R01799, EC 2.7.7.41). Catalysed by phosphatidate cytidylyltransferase: PS2015_1385.
* Phosphatidate <=> 1-Acyl-sn-glycerol 3-phosphate. Phosphatidate + CoA <=> 1-Acyl-sn-glycerol 3-phosphate + Acyl-CoA (R02241, EC 2.3.1.51). Catalysed by 1-acyl-sn-glycerol-3-phosphate acyltransferase: PS2015_5.
* 1,2-Diacyl-sn-glycerol <=> Phosphatidate. ATP + 1,2-Diacyl-sn-glycerol <=> ADP + Phosphatidate (R02240, EC 2.7.1.107). Catalysed by diacylglycerol kinase (ATP): PS2015_1115.
* Phosphatidylcholine <=> (9Z,12Z,15Z)-Octadecatrienoic acid. Phosphatidylcholine + H2O <=> 1-Acyl-sn-glycero-3-phosphocholine + (9Z,12Z,15Z)-Octadecatrienoic acid (R07859, EC 3.1.1.4). Catalysed by phospholipase A1/A2: PS2015_2638.
* Phosphatidylcholine <=> (9Z,12Z,15Z)-Octadecatrienoic acid. Phosphatidylcholine + H2O <=> 2-Acyl-sn-glycero-3-phosphocholine + (9Z,12Z,15Z)-Octadecatrienoic acid (R07860, EC 3.1.1.32). Catalysed by phospholipase A1/A2: PS2015_2638.
* ADP <=> ATP. ATP + NDP <=> ADP + Nucleoside triphosphate (R00331, EC 2.7.4.6). Catalysed by nucleoside-diphosphate kinase: PS2015_1213.
* L-Glutamate 5-semialdehyde <=> L-Glutamyl 5-phosphate. L-Glutamate 5-semialdehyde + Orthophosphate + NADP+ <=> L-Glutamyl 5-phosphate + NADPH + H+ (R03313, EC 1.2.1.41). Catalysed by glutamate-5-semialdehyde dehydrogenase: PS2015_2178.
* N-Acetyl-L-glutamate 5-semialdehyde <=> N-Acetyl-L-glutamate 5-phosphate. N-Acetyl-L-glutamate 5-semialdehyde + Orthophosphate + NADP+ <=> N-Acetyl-L-glutamate 5-phosphate + NADPH + H+ (R03443, EC 1.2.1.38). Catalysed by N-acetyl-gamma-glutamyl-phosphate reductase: PS2015_2490.
* L-Ornithine <=> Putrescine. L-Ornithine <=> Putrescine + CO2 (R00670, EC 4.1.1.17). Catalysed by ornithine decarboxylase: PS2015_658.
* S-Adenosylmethioninamine + Putrescine <=> Spermidine. S-Adenosylmethioninamine + Putrescine <=> 5'-Methylthioadenosine + Spermidine (R01920, EC 2.5.1.16). Catalysed by spermidine synthase: PS2015_801, PS2015_812.
* sn-Glycerol 3-phosphate <=> Glycerone phosphate. sn-Glycerol 3-phosphate + NAD+ <=> Glycerone phosphate + NADH + H+ (R00842, EC 1.1.1.94). Catalysed by glycerol-3-phosphate dehydrogenase (NAD(P)+): PS2015_1862.
* sn-Glycerol 3-phosphate <=> Glycerone phosphate. sn-Glycerol 3-phosphate + NADP+ <=> Glycerone phosphate + NADPH + H+ (R00844, EC 1.1.1.94). Catalysed by glycerol-3-phosphate dehydrogenase (NAD(P)+): PS2015_1862.
* sn-Glycerol 3-phosphate <=> Glycerone phosphate. sn-Glycerol 3-phosphate + FAD <=> Glycerone phosphate + FADH2 (R00848, EC 1.1.5.3). Catalysed by glycerol-3-phosphate dehydrogenase: PS2015_2424.
* sn-Glycerol 3-phosphate <=> 1-Acyl-sn-glycerol 3-phosphate. sn-Glycerol 3-phosphate + Acyl-CoA <=> 1-Acyl-sn-glycerol 3-phosphate + CoA (R00851, EC 2.3.1.15). Catalysed by glycerol-3-phosphate O-acyltransferase: PS2015_2423.
* D-Ribulose 5-phosphate <=> D-Xylulose 5-phosphate (R01529, EC 5.1.3.1). Catalysed by ribulose-phosphate 3-epimerase: PS2015_2729.
* 2-Polyprenyl-6-methoxyphenol <=> 2-Polyprenyl-6-methoxy-1,4-benzoquinone. 2-Polyprenyl-6-methoxyphenol + Oxygen <=> 2-Polyprenyl-6-methoxy-1,4-benzoquinone + H2O (R08773, EC 1.14.13.-). Catalysed by 2-octaprenyl-6-methoxyphenol hydroxylase: PS2015_123.
* 2-Polyprenyl-6-methoxy-1,4-benzoquinone <=> 2-Polyprenyl-3-methyl-6-methoxy-1,4-benzoquinone. 2-Polyprenyl-6-methoxy-1,4-benzoquinone + S-Adenosyl-L-methionine <=> 2-Polyprenyl-3-methyl-6-methoxy-1,4-benzoquinone + S-Adenosyl-L-homocysteine (R08774). Catalysed by demethylmenaquinone methyltransferase / 2-methoxy-6-polyprenyl-1,4-benzoquinol methylase: PS2015_2695.
* 2-Polyprenyl-3-methyl-6-methoxy-1,4-benzoquinone <=> 2-Polyprenyl-3-methyl-5-hydroxy-6-methoxy-1,4-benzoquinone. 2-Polyprenyl-3-methyl-6-methoxy-1,4-benzoquinone + Reduced acceptor + Oxygen <=> 2-Polyprenyl-3-methyl-5-hydroxy-6-methoxy-1,4-benzoquinone + Acceptor + H2O (R08775, EC 1.14.13.-). Catalysed by 3-demethoxyubiquinol 3-hydroxylase: PS2015_504.
* D-Fructose 6-phosphate <=> D-Fructose 1,6-bisphosphate. ATP + D-Fructose 6-phosphate <=> ADP + D-Fructose 1,6-bisphosphate (R00756, EC 2.7.1.11). Catalysed by 6-phosphofructokinase 2: PS2015_1543; ATP-dependent phosphofructokinase / diphosphate-dependent phosphofructokinase: PS2015_536.
* D-Fructose 1,6-bisphosphate <=> Glycerone phosphate + D-Glyceraldehyde 3-phosphate (R01068, EC 4.1.2.13). Catalysed by fructose-bisphosphate aldolase, class II: PS2015_93.
* D-Glyceraldehyde 3-phosphate <=> Glycerone phosphate (R01015, EC 5.3.1.1). Catalysed by triosephosphate isomerase (TIM): PS2015_2661.
* D-Glyceraldehyde 3-phosphate <=> 3-Phospho-D-glyceroyl phosphate. D-Glyceraldehyde 3-phosphate + Orthophosphate + NAD+ <=> 3-Phospho-D-glyceroyl phosphate + NADH + H+ (R01061, EC 1.2.1.12). Catalysed by glyceraldehyde 3-phosphate dehydrogenase (phosphorylating): PS2015_1872.
* D-Glyceraldehyde 3-phosphate + D-Fructose 6-phosphate <=> D-Erythrose 4-phosphate + D-Xylulose 5-phosphate. D-Fructose 6-phosphate + D-Glyceraldehyde 3-phosphate <=> D-Erythrose 4-phosphate + D-Xylulose 5-phosphate (R01067, EC 2.2.1.1). Catalysed by transketolase: PS2015_90.
* D-Glyceraldehyde 3-phosphate + Sedoheptulose 7-phosphate <=> D-Xylulose 5-phosphate + D-Ribose 5-phosphate. Sedoheptulose 7-phosphate + D-Glyceraldehyde 3-phosphate <=> D-Ribose 5-phosphate + D-Xylulose 5-phosphate (R01641, EC 2.2.1.1). Catalysed by transketolase: PS2015_90.
* D-Ribose 5-phosphate <=> 5-Phospho-alpha-D-ribose 1-diphosphate. ATP + D-Ribose 5-phosphate <=> AMP + 5-Phospho-alpha-D-ribose 1-diphosphate (R01049, EC 2.7.6.1). Catalysed by ribose-phosphate pyrophosphokinase: PS2015_338, PS2015_756.
* D-Ribose 5-phosphate <=> D-Ribulose 5-phosphate (R01056, EC 5.3.1.6). Catalysed by ribose 5-phosphate isomerase A: PS2015_98.
* D-Glyceraldehyde 3-phosphate + Sedoheptulose 7-phosphate <=> D-Erythrose 4-phosphate + D-Fructose 6-phosphate. Sedoheptulose 7-phosphate + D-Glyceraldehyde 3-phosphate <=> D-Erythrose 4-phosphate + D-Fructose 6-phosphate (R08575, EC 2.2.1.2). Catalysed by transaldolase: PS2015_324.
* D-Fructose 6-phosphate <=> D-Fructose 1,6-bisphosphate. Diphosphate + D-Fructose 6-phosphate <=> Orthophosphate + D-Fructose 1,6-bisphosphate (R00764, EC 2.7.1.90). Catalysed by ATP-dependent phosphofructokinase / diphosphate-dependent phosphofructokinase: PS2015_536.
* 2-Oxoadipate <=> Glutaryl-CoA. 2-Oxoadipate + CoA + NAD+ <=> Glutaryl-CoA + CO2 + NADH + H+ (R01933, EC 1.2.1.-). Catalysed by dihydrolipoyl dehydrogenase: PS2015_1492; 2-oxoglutarate dehydrogenase E2 component (dihydrolipoamide succinyltransferase): PS2015_1491, PS2015_2789.
* Glutaryl-CoA <=> Crotonoyl-CoA. Glutaryl-CoA + Electron-transferring flavoprotein <=> Crotonoyl-CoA + Reduced electron-transferring flavoprotein + CO2 (R02488, EC 1.3.8.6). Catalysed by glutaryl-CoA dehydrogenase: PS2015_3032.
* Indole <=> L-Tryptophan. L-Serine + Indole <=> L-Tryptophan + H2O (R00674, EC 4.2.1.20). Catalysed by tryptophan synthase alpha chain: PS2015_1849; tryptophan synthase beta chain: PS2015_1850.
* S-Adenosyl-L-methionine <=> S-Adenosylmethioninamine. S-Adenosyl-L-methionine + H+ <=> S-Adenosylmethioninamine + CO2 (R00178, EC 4.1.1.50). Catalysed by S-adenosylmethionine decarboxylase: PS2015_813.
* Shikimate <=> 3-Dehydroshikimate. Shikimate + PQQ <=> 3-Dehydroshikimate + PQQH2 (R02415, EC 1.1.5.8). Catalysed by quinate dehydrogenase (quinone): PS2015_677.
* L-Arginine <=> Agmatine. L-Arginine <=> Agmatine + CO2 (R00566, EC 4.1.1.19). Catalysed by arginine decarboxylase: PS2015_881.
* Agmatine <=> Putrescine. Agmatine + H2O <=> Putrescine + Urea (R01157, EC 3.5.3.11). Catalysed by agmatinase: PS2015_882.
* Isocitrate <=> Oxalosuccinate. Isocitrate + NADP+ <=> Oxalosuccinate + NADPH + H+ (R01899, EC 1.1.1.42). Catalysed by isocitrate dehydrogenase: PS2015_2798, PS2015_604.
* Oxalosuccinate <=> 2-Oxoglutarate. Oxalosuccinate <=> 2-Oxoglutarate + CO2 (R00268, EC 1.1.1.42). Catalysed by isocitrate dehydrogenase: PS2015_2798, PS2015_604.
* (S)-Malate <=> Fumarate. (S)-Malate <=> Fumarate + H2O (R01082, EC 4.2.1.2). Catalysed by fumarate hydratase, class I: PS2015_2198; fumarate hydratase, class II: PS2015_988.
* D-Glucose 1-phosphate <=> alpha-D-Glucose 6-phosphate (R00959, EC 5.4.2.2). Catalysed by phosphomannomutase / phosphoglucomutase: PS2015_2977.
* alpha-D-Glucose 6-phosphate <=> beta-D-Glucose 6-phosphate (R02739, EC 5.3.1.9). Catalysed by glucose-6-phosphate isomerase: PS2015_522.
* alpha-D-Glucose 6-phosphate <=> beta-D-Fructose 6-phosphate (R02740, EC 5.3.1.9). Catalysed by glucose-6-phosphate isomerase: PS2015_522.
* alpha-D-Glucose 6-phosphate <=> D-Fructose 6-phosphate (R13199, EC 5.3.1.9). Catalysed by glucose-6-phosphate isomerase: PS2015_522.
* D-Glucose 1-phosphate <=> D-Glucose 6-phosphate (R08639, EC 5.4.2.2). Catalysed by phosphomannomutase / phosphoglucomutase: PS2015_2977.
* D-Glucose 6-phosphate <=> D-Glucose. ATP + D-Glucose <=> ADP + D-Glucose 6-phosphate (R00299, EC 2.7.1.2). Catalysed by glucokinase: PS2015_2248.
* D-Glucono-1,5-lactone <=> D-Gluconic acid. D-Glucono-1,5-lactone + H2O <=> D-Gluconic acid (R01519, EC 3.1.1.17). Catalysed by gluconolactonase: PS2015_134.
* D-Glucose <=> D-Glucono-1,5-lactone. D-Glucose + Ubiquinone <=> D-Glucono-1,5-lactone + Ubiquinol (R06620, EC 1.1.5.2). Catalysed by quinoprotein glucose dehydrogenase: PS2015_1127, PS2015_1469, PS2015_1470, PS2015_2631, PS2015_923, PS2015_928.
* D-Glucose 6-phosphate <=> D-Fructose 6-phosphate (R00771, EC 5.3.1.9). Catalysed by glucose-6-phosphate isomerase: PS2015_522.
* 1D-myo-Inositol 3-phosphate <=> myo-Inositol. 1D-myo-Inositol 3-phosphate + H2O <=> myo-Inositol + Orthophosphate (R01187, EC 3.1.3.25). Catalysed by myo-inositol-1(or 4)-monophosphatase: PS2015_2050, PS2015_2629.
* L-Homoserine <=> O-Succinyl-L-homoserine. Succinyl-CoA + L-Homoserine <=> CoA + O-Succinyl-L-homoserine (R01777, EC 2.3.1.46). Catalysed by homoserine O-acetyltransferase/O-succinyltransferase: PS2015_156, PS2015_2205.
* Succinate <=> Succinyl-CoA. ATP + Succinate + CoA <=> ADP + Orthophosphate + Succinyl-CoA (R00405, EC 6.2.1.5). Catalysed by succinyl-CoA synthetase alpha subunit: PS2015_1494; succinyl-CoA synthetase beta subunit: PS2015_1493.
* Succinate <=> Fumarate. Quinone + Succinate <=> Hydroquinone + Fumarate (R02164, EC 1.3.5.1). Catalysed by succinate dehydrogenase flavoprotein subunit: PS2015_1488; succinate dehydrogenase iron-sulfur subunit: PS2015_1489; succinate dehydrogenase cytochrome b subunit: PS2015_1486; succinate dehydrogenase membrane anchor subunit: PS2015_1487.
* L-Threonine <=> Glycine. L-Threonine <=> Glycine + Acetaldehyde (R00751, EC 4.1.2.48). Catalysed by threonine aldolase: PS2015_841.
* L-Threonine <=> 2-Oxobutanoate. L-Threonine <=> 2-Oxobutanoate + Ammonia (R00996, EC 4.3.1.19). Catalysed by threonine dehydratase: PS2015_99.
* Penicillin <=> 6-Aminopenicillanate. Penicillin + H2O <=> Carboxylate + 6-Aminopenicillanate (R02170, EC 3.5.1.11). Catalysed by penicillin G amidase: PS2015_1133.
* Fe-coproporphyrin III <=> Coproporphyrin III. Fe-coproporphyrin III + 2 H+ <=> Coproporphyrin III + Fe2+ (R11329, EC 4.99.1.9). Catalysed by protoporphyrin/coproporphyrin ferrochelatase: PS2015_354.
* Aminofructose 6-phosphate <=> Iminoerythrose 4-phosphate. Aminofructose 6-phosphate + D-Ribose 5-phosphate <=> Iminoerythrose 4-phosphate + Sedoheptulose 7-phosphate (R06590, EC 2.2.1.1). Catalysed by transketolase: PS2015_90.
* AMP <=> ADP. ATP + AMP <=> 2 ADP (R00127, EC 2.7.4.3). Catalysed by adenylate kinase: PS2015_1588.
* IMP <=> 1-(5'-Phosphoribosyl)-5-formamido-4-imidazolecarboxamide. IMP + H2O <=> 1-(5'-Phosphoribosyl)-5-formamido-4-imidazolecarboxamide (R01127, EC 3.5.4.10). Catalysed by phosphoribosylaminoimidazolecarboxamide formyltransferase / IMP cyclohydrolase: PS2015_506.
* IMP <=> Xanthosine 5'-phosphate. IMP + NAD+ + H2O <=> Xanthosine 5'-phosphate + NADH + H+ (R01130, EC 1.1.1.205). Catalysed by IMP dehydrogenase: PS2015_1227.
* Xanthosine 5'-phosphate <=> Xanthine. Xanthosine 5'-phosphate + Diphosphate <=> Xanthine + 5-Phospho-alpha-D-ribose 1-diphosphate (R02142, EC 2.4.2.8). Catalysed by hypoxanthine phosphoribosyltransferase: PS2015_1828.
* Xanthosine 5'-phosphate <=> Xanthosine. Xanthosine 5'-phosphate + H2O <=> Xanthosine + Orthophosphate (R02719, EC 3.1.3.5). Catalysed by 5'-nucleotidase: PS2015_1577.
* Xanthosine <=> Xanthine. Xanthosine + Orthophosphate <=> Xanthine + alpha-D-Ribose 1-phosphate (R02297, EC 2.4.2.1). Catalysed by purine/pyrimidine-nucleoside phosphorylase: PS2015_100.
* L-Asparagine <=> L-Aspartate. L-Asparagine + H2O <=> L-Aspartate + Ammonia (R00485, EC 3.5.1.1). Catalysed by L-asparaginase: PS2015_2895.
* Sulfate <=> Adenylyl sulfate. ATP + Sulfate <=> Diphosphate + Adenylyl sulfate (R00529, EC 2.7.7.4). Catalysed by bifunctional enzyme CysN/CysC: PS2015_2322; sulfate adenylyltransferase subunit 2: PS2015_2321.
* N-Acetylornithine <=> L-Ornithine. N-Acetylornithine + H2O <=> Acetate + L-Ornithine (R00669, EC 3.5.1.16). Catalysed by acetylornithine deacetylase: PS2015_151.
* Ethanol <=> Acetaldehyde. Ethanol + NAD+ <=> Acetaldehyde + NADH + H+ (R00754, EC 1.1.1.1). Catalysed by S-(hydroxymethyl)glutathione dehydrogenase / alcohol dehydrogenase: PS2015_948; alcohol dehydrogenase, propanol-preferring: PS2015_818; alcohol / (R,R)-butanediol / aldehyde dehydrogenase: PS2015_269.
* 5-Phosphoribosylamine <=> 5-Phospho-alpha-D-ribose 1-diphosphate. 5-Phosphoribosylamine + Diphosphate + L-Glutamate <=> L-Glutamine + 5-Phospho-alpha-D-ribose 1-diphosphate + H2O (R01072, EC 2.4.2.14). Catalysed by amidophosphoribosyltransferase: PS2015_1844.
* L-Leucine <=> 4-Methyl-2-oxopentanoate. L-Leucine + H2O + NAD+ <=> 4-Methyl-2-oxopentanoate + Ammonia + NADH + H+ (R01088, EC 1.4.1.9). Catalysed by leucine dehydrogenase: PS2015_840.
* L-Leucine <=> 4-Methyl-2-oxopentanoate. L-Leucine + 2-Oxoglutarate <=> 4-Methyl-2-oxopentanoate + L-Glutamate (R01090, EC 2.6.1.42). Catalysed by branched-chain amino acid aminotransferase: PS2015_1833.
* Butanoyl-CoA <=> Crotonoyl-CoA. Butanoyl-CoA + NAD+ <=> Crotonoyl-CoA + NADH + H+ (R01171, EC 1.3.1.44). Catalysed by enoyl-[acyl-carrier protein] reductase / trans-2-enoyl-CoA reductase (NAD+): PS2015_2886.
* Butanoyl-CoA <=> Crotonoyl-CoA. Butanoyl-CoA + FAD <=> FADH2 + Crotonoyl-CoA (R01175, EC 1.3.8.7). Catalysed by acyl-CoA dehydrogenase: PS2015_2101, PS2015_2727.
* beta-D-Glucose <=> beta-D-Glucose 6-phosphate. ATP + beta-D-Glucose <=> ADP + beta-D-Glucose 6-phosphate (R01600, EC 2.7.1.2). Catalysed by glucokinase: PS2015_2248.
* alpha-D-Glucose <=> alpha-D-Glucose 6-phosphate. ATP + alpha-D-Glucose <=> ADP + alpha-D-Glucose 6-phosphate (R01786, EC 2.7.1.2). Catalysed by glucokinase: PS2015_2248.
* (S)-3-Hydroxybutanoyl-CoA <=> Acetoacetyl-CoA. (S)-3-Hydroxybutanoyl-CoA + NAD+ <=> Acetoacetyl-CoA + NADH + H+ (R01975, EC 1.1.1.35). Catalysed by 3-hydroxyacyl-CoA dehydrogenase / enoyl-CoA hydratase / 3-hydroxybutyryl-CoA epimerase: PS2015_2590; 3-hydroxyacyl-CoA dehydrogenase / enoyl-CoA hydratase / 3-hydroxybutyryl-CoA epimerase / enoyl-CoA isomerase: PS2015_1420.
* N-Acetylornithine <=> N-Acetyl-L-glutamate 5-semialdehyde. N-Acetylornithine + 2-Oxoglutarate <=> N-Acetyl-L-glutamate 5-semialdehyde + L-Glutamate (R02283, EC 2.6.1.11). Catalysed by acetylornithine/N-succinyldiaminopimelate aminotransferase: PS2015_1790, PS2015_2105.
* (R,R)-Butane-2,3-diol <=> (R)-Acetoin. (R,R)-Butane-2,3-diol + NAD+ <=> (R)-Acetoin + NADH + H+ (R02946, EC 1.1.1.4). Catalysed by alcohol / (R,R)-butanediol / aldehyde dehydrogenase: PS2015_269.
* (S)-3-Hydroxybutanoyl-CoA <=> Crotonoyl-CoA. (S)-3-Hydroxybutanoyl-CoA <=> Crotonoyl-CoA + H2O (R03026, EC 4.2.1.17). Catalysed by 3-hydroxyacyl-CoA dehydrogenase / enoyl-CoA hydratase / 3-hydroxybutyryl-CoA epimerase: PS2015_2590; 3-hydroxyacyl-CoA dehydrogenase / enoyl-CoA hydratase / 3-hydroxybutyryl-CoA epimerase / enoyl-CoA isomerase: PS2015_1420.
* (S)-2-Methylbutanoyl-CoA <=> 2-Methylbut-2-enoyl-CoA. (S)-2-Methylbutanoyl-CoA + Acceptor <=> 2-Methylbut-2-enoyl-CoA + Reduced acceptor (R03172, EC 1.3.8.7). Catalysed by acyl-CoA dehydrogenase: PS2015_2101, PS2015_2727.
* Links (S)-2-Methylbutanoyl-CoA and CoA. (S)-2-Methylbutanoyl-CoA + Enzyme N6-(dihydrolipoyl)lysine <=> CoA + [Dihydrolipoyllysine-residue (2-methylpropanoyl)transferase] S-(2-methylbutanoyl)dihydrolipoyllysine (R03174, EC 2.3.1.168). Catalysed by 2-oxoisovalerate dehydrogenase E2 component (dihydrolipoyl transacylase): PS2015_837.
* 5-Phosphoribosylamine <=> 5'-Phosphoribosylglycinamide. ATP + 5-Phosphoribosylamine + Glycine <=> ADP + Orthophosphate + 5'-Phosphoribosylglycinamide (R04144, EC 6.3.4.13). Catalysed by phosphoribosylamine---glycine ligase: PS2015_505.
* 5'-Phosphoribosylglycinamide <=> 5'-Phosphoribosyl-N-formylglycinamide. 10-Formyltetrahydrofolate + 5'-Phosphoribosylglycinamide <=> Tetrahydrofolate + 5'-Phosphoribosyl-N-formylglycinamide (R04325, EC 2.1.2.2). Catalysed by phosphoribosylglycinamide formyltransferase 1: PS2015_1998.
* 5'-Phosphoribosyl-N-formylglycinamide <=> 2-(Formamido)-N1-(5'-phosphoribosyl)acetamidine. ATP + 5'-Phosphoribosyl-N-formylglycinamide + L-Glutamine + H2O <=> ADP + Orthophosphate + 2-(Formamido)-N1-(5'-phosphoribosyl)acetamidine + L-Glutamate (R04463, EC 6.3.5.3). Catalysed by phosphoribosylformylglycinamidine synthase: PS2015_1230.
* 2-(Formamido)-N1-(5'-phosphoribosyl)acetamidine <=> Aminoimidazole ribotide. ATP + 2-(Formamido)-N1-(5'-phosphoribosyl)acetamidine <=> ADP + Orthophosphate + Aminoimidazole ribotide (R04208, EC 6.3.3.1). Catalysed by phosphoribosylformylglycinamidine cyclo-ligase: PS2015_1997.
* Aminoimidazole ribotide <=> 5-Carboxyamino-1-(5-phospho-D-ribosyl)imidazole. ATP + Aminoimidazole ribotide + HCO3- <=> ADP + Orthophosphate + 5-Carboxyamino-1-(5-phospho-D-ribosyl)imidazole (R07404, EC 6.3.4.18). Catalysed by 5-(carboxyamino)imidazole ribonucleotide synthase: PS2015_2260.
* 5-Carboxyamino-1-(5-phospho-D-ribosyl)imidazole <=> 1-(5-Phospho-D-ribosyl)-5-amino-4-imidazolecarboxylate (R07405, EC 5.4.99.18). Catalysed by 5-(carboxyamino)imidazole ribonucleotide mutase: PS2015_2261.
* 1-(5-Phospho-D-ribosyl)-5-amino-4-imidazolecarboxylate <=> 1-(5'-Phosphoribosyl)-5-amino-4-(N-succinocarboxamide)-imidazole. ATP + 1-(5-Phospho-D-ribosyl)-5-amino-4-imidazolecarboxylate + L-Aspartate <=> ADP + Orthophosphate + 1-(5'-Phosphoribosyl)-5-amino-4-(N-succinocarboxamide)-imidazole (R04591, EC 6.3.2.6). Catalysed by phosphoribosylaminoimidazole-succinocarboxamide synthase: PS2015_1549.
* 1-(5'-Phosphoribosyl)-5-amino-4-(N-succinocarboxamide)-imidazole <=> 1-(5'-Phosphoribosyl)-5-amino-4-imidazolecarboxamide. 1-(5'-Phosphoribosyl)-5-amino-4-(N-succinocarboxamide)-imidazole <=> Fumarate + 1-(5'-Phosphoribosyl)-5-amino-4-imidazolecarboxamide (R04559, EC 4.3.2.2). Catalysed by adenylosuccinate lyase: PS2015_1570.
* 1-(5'-Phosphoribosyl)-5-amino-4-imidazolecarboxamide <=> 1-(5'-Phosphoribosyl)-5-formamido-4-imidazolecarboxamide. 10-Formyltetrahydrofolate + 1-(5'-Phosphoribosyl)-5-amino-4-imidazolecarboxamide <=> Tetrahydrofolate + 1-(5'-Phosphoribosyl)-5-formamido-4-imidazolecarboxamide (R04560, EC 2.1.2.3). Catalysed by phosphoribosylaminoimidazolecarboxamide formyltransferase / IMP cyclohydrolase: PS2015_506.
* 5'-Phosphoribosylglycinamide <=> 5'-Phosphoribosyl-N-formylglycinamide. Formate + ATP + 5'-Phosphoribosylglycinamide <=> ADP + Orthophosphate + 5'-Phosphoribosyl-N-formylglycinamide (R06974, EC 6.3.1.21). Catalysed by phosphoribosylglycinamide formyltransferase 2: PS2015_1320.
* (2S,3S)-3-Hydroxy-2-methylbutanoyl-CoA <=> 2-Methylacetoacetyl-CoA. (2S,3S)-3-Hydroxy-2-methylbutanoyl-CoA + NAD+ <=> 2-Methylacetoacetyl-CoA + NADH + H+ (R04203, EC 1.1.1.35). Catalysed by 3-hydroxyacyl-CoA dehydrogenase / enoyl-CoA hydratase / 3-hydroxybutyryl-CoA epimerase: PS2015_2590; 3-hydroxyacyl-CoA dehydrogenase / enoyl-CoA hydratase / 3-hydroxybutyryl-CoA epimerase / enoyl-CoA isomerase: PS2015_1420.
* (2S,3S)-3-Hydroxy-2-methylbutanoyl-CoA <=> 2-Methylbut-2-enoyl-CoA. (2S,3S)-3-Hydroxy-2-methylbutanoyl-CoA <=> 2-Methylbut-2-enoyl-CoA + H2O (R04204, EC 4.2.1.17). Catalysed by 3-hydroxyacyl-CoA dehydrogenase / enoyl-CoA hydratase / 3-hydroxybutyryl-CoA epimerase: PS2015_2590; 3-hydroxyacyl-CoA dehydrogenase / enoyl-CoA hydratase / 3-hydroxybutyryl-CoA epimerase / enoyl-CoA isomerase: PS2015_1420.
* 2-Octaprenyl-6-methoxy-1,4-benzoquinone <=> 2-Octaprenyl-3-methyl-6-methoxy-1,4-benzoquinone. 2-Octaprenyl-6-methoxy-1,4-benzoquinone + S-Adenosyl-L-methionine <=> 2-Octaprenyl-3-methyl-6-methoxy-1,4-benzoquinone + S-Adenosyl-L-homocysteine (R04990). Catalysed by demethylmenaquinone methyltransferase / 2-methoxy-6-polyprenyl-1,4-benzoquinol methylase: PS2015_2695.
* 2-Octaprenyl-3-methyl-5-hydroxy-6-methoxy-1,4-benzoquinone <=> Ubiquinone-8. 2-Octaprenyl-3-methyl-5-hydroxy-6-methoxy-1,4-benzoquinone + S-Adenosyl-L-methionine <=> Ubiquinone-8 + S-Adenosyl-L-homocysteine (R05614, EC 2.1.1.64). Catalysed by 2-polyprenyl-6-hydroxyphenyl methylase / 3-demethylubiquinone-9 3-methyltransferase: PS2015_1638.
* UDP-glucose <=> D-Glucose 1-phosphate. UTP + D-Glucose 1-phosphate <=> Diphosphate + UDP-glucose (R00289, EC 2.7.7.9). Catalysed by UTP--glucose-1-phosphate uridylyltransferase: PS2015_518.
* (S)-3-Methyl-2-oxopentanoic acid + Enzyme N6-(lipoyl)lysine <=> [Dihydrolipoyllysine-residue (2-methylpropanoyl)transferase] S-(2-methylbutanoyl)dihydrolipoyllysine + CO2 (R04225, EC 1.2.4.4). Catalysed by 2-oxoisovalerate dehydrogenase E1 component subunit alpha: PS2015_839; 2-oxoisovalerate dehydrogenase E1 component subunit beta: PS2015_838; 2-oxoisovalerate dehydrogenase E1 component: PS2015_1278, PS2015_2788.
* Enzyme N6-(dihydrolipoyl)lysine + NAD+ <=> Enzyme N6-(lipoyl)lysine + NADH + H+ (R07618, EC 1.8.1.4). Catalysed by dihydrolipoyl dehydrogenase: PS2015_1492.

[Other genes on the map]
* PS2015_662: Pyruvate, phosphate dikinase [K01006; EC 2.7.9.1]
* PS2015_1506: phosphate acyltransferase [K03621; EC 2.3.1.274]

This pathway is Biosynthesis of secondary metabolites - Pseudohongiella spirulinae.
KEGG pathway pspi01110

[Modules complete in this genome]
* Valine/isoleucine biosynthesis, pyruvate => valine / 2-oxobutanoate => isoleucine (M00019)
* Shikimate pathway, phosphoenolpyruvate + erythrose-4P => chorismate (M00022)
* Tryptophan biosynthesis, chorismate => tryptophan (M00023)
* Histidine biosynthesis, PRPP => histidine (M00026)
* Glyoxylate cycle (M00012)
* Ubiquinone biosynthesis, prokaryotes, chorismate (+ polyprenyl-PP) => ubiquinol (M00117)
* Threonine biosynthesis, aspartate => homoserine => threonine (M00018)
* Heme biosynthesis, plants and bacteria, glutamate => heme (M00121)
* Leucine biosynthesis, 2-oxoisovalerate => 2-oxoisocaproate (M00432)
* Siroheme biosynthesis, glutamyl-tRNA => siroheme (M00846)
* dTDP-L-Rha biosynthesis, Glc-1P => dTDP-L-Rha (M00793)
